One subsystem of Pseudomonas_E_sp_S3_bc03 (TheMEMOLab/SalmonMicrobialGenomeAtlas_SMGA), a genome-scale metabolic model of an organism or community that the file does not name: 16 reactions and 26 genes.

reaction | equation | compartment | EC | gene rule | PMID
Formate Dehydrogenase | Formate + NAD+ → CO2 + NADH | cytosol | 1.2.1.2 | Pseudomonas_E_sp._S3_bc03__testmultiplegenomes.RAST.CDS.5815 or (Pseudomonas_E_sp._S3_bc03__testmultiplegenomes.RAST.CDS.5812 or Pseudomonas_E_sp._S3_bc03__testmultiplegenomes.RAST.CDS.5813) or Pseudomonas_E_sp._S3_bc03__testmultiplegenomes.RAST.CDS.2429 or Pseudomonas_E_sp._S3_bc03__testmultiplegenomes.RAST.CDS.5814 | -
glu-L[c]:ferredoxin oxidoreductase (transaminating) | Oxidized ferredoxin + 2 L-glutamate ⇌ 2-Oxoglutarate + Reduced ferredoxin + L-glutamine | cytosol | - | Pseudomonas_E_sp._S3_bc03__testmultiplegenomes.RAST.CDS.4046 | -
Glyoxylate synthase, reversible | CoA + H+ + L-malate ⇌ Acetyl-CoA + glyoxylate + H2O | cytosol | - | Pseudomonas_E_sp._S3_bc03__testmultiplegenomes.RAST.CDS.3324 | -
glyoxalate carboligase | 2 glyoxylate + H+ → 2-Hydroxy-3-oxopropanoate + CO2 | cytosol | 4.1.1.47 | Pseudomonas_E_sp._S3_bc03__testmultiplegenomes.RAST.CDS.1042 | -
hydroxypyruvate isomerase | 3-hydroxypyruvate ⇌ 2-Hydroxy-3-oxopropanoate | cytosol | 5.3.1.22 | Pseudomonas_E_sp._S3_bc03__testmultiplegenomes.RAST.CDS.1043 | -
tartronate semialdehyde reductase irreversible | 2-Hydroxy-3-oxopropanoate + H+ + NADH → D-glycerate + NAD+ | cytosol | - | Pseudomonas_E_sp._S3_bc03__testmultiplegenomes.RAST.CDS.1044 | -
Glycerate Kinase | ATP + D-glycerate → D-Glycerate 2-phosphate + ADP + H+ | cytosol | 2.7.1.165, 2.7.1.31 | Pseudomonas_E_sp._S3_bc03__testmultiplegenomes.RAST.CDS.1045 | -
tartronate semialdehyde reductase, NADP | 2-Hydroxy-3-oxopropanoate + H+ + NADPH ⇌ D-glycerate + NADP+ | cytosol | - | Pseudomonas_E_sp._S3_bc03__testmultiplegenomes.RAST.CDS.1044 | -
Glyoxylate Oxidase | glyoxylate + H2O + NAD+ → 2 H+ + NADH + oxalate(2-) | cytosol | - | Pseudomonas_E_sp._S3_bc03__testmultiplegenomes.RAST.CDS.969 or Pseudomonas_E_sp._S3_bc03__testmultiplegenomes.RAST.CDS.3599 or Pseudomonas_E_sp._S3_bc03__testmultiplegenomes.RAST.CDS.237 or Pseudomonas_E_sp._S3_bc03__testmultiplegenomes.RAST.CDS.682 or Pseudomonas_E_sp._S3_bc03__testmultiplegenomes.RAST.CDS.3168 or Pseudomonas_E_sp._S3_bc03__testmultiplegenomes.RAST.CDS.3538 or Pseudomonas_E_sp._S3_bc03__testmultiplegenomes.RAST.CDS.2974 | -
Glycolate dehydrogenase (NAD) | glyoxylate + H+ + NADH → glycolate + NAD+ | cytosol | 1.1.1.26, 1.1.1.29, 1.1.1.79 | Pseudomonas_E_sp._S3_bc03__testmultiplegenomes.RAST.CDS.1734 | -
Glycolate oxidase | glycolate + O2 → glyoxylate + Hydrogen peroxide | cytosol | 1.1.3.15 | Pseudomonas_E_sp._S3_bc03__testmultiplegenomes.RAST.CDS.472 | -
Glycolate Dehydrogenase (NADP) | glyoxylate + H+ + NADPH → glycolate + NADP+ | cytosol | 1.1.1.79 | Pseudomonas_E_sp._S3_bc03__testmultiplegenomes.RAST.CDS.1734 or Pseudomonas_E_sp._S3_bc03__testmultiplegenomes.RAST.CDS.1734 | -
Glycolate oxidase | glycolate + Ubiquinone-8 → glyoxylate + Ubiquinol-8 | cytosol | - | Pseudomonas_E_sp._S3_bc03__testmultiplegenomes.RAST.CDS.472 and Pseudomonas_E_sp._S3_bc03__testmultiplegenomes.RAST.CDS.474 and Pseudomonas_E_sp._S3_bc03__testmultiplegenomes.RAST.CDS.473 | -
Glycolate oxidase | glycolate + Menaquinone 8 → glyoxylate + Menaquinol 8 | cytosol | - | Pseudomonas_E_sp._S3_bc03__testmultiplegenomes.RAST.CDS.472 and Pseudomonas_E_sp._S3_bc03__testmultiplegenomes.RAST.CDS.474 and Pseudomonas_E_sp._S3_bc03__testmultiplegenomes.RAST.CDS.473 | -
Glycolate oxidase | 2-Demethylmenaquinone 8 + glycolate → 2-Demethylmenaquinol 8 + glyoxylate | cytosol | - | Pseudomonas_E_sp._S3_bc03__testmultiplegenomes.RAST.CDS.474 and Pseudomonas_E_sp._S3_bc03__testmultiplegenomes.RAST.CDS.472 and Pseudomonas_E_sp._S3_bc03__testmultiplegenomes.RAST.CDS.473 | -
Phosphoglycolate Phosphatase | 2-phosphonatoglycolate(3-) + H2O → glycolate + phosphate | cytosol | 3.1.3.18 | (Pseudomonas_E_sp._S3_bc03__testmultiplegenomes.RAST.CDS.3408 or Pseudomonas_E_sp._S3_bc03__testmultiplegenomes.RAST.CDS.2607) or Pseudomonas_E_sp._S3_bc03__testmultiplegenomes.RAST.CDS.4671 or Pseudomonas_E_sp._S3_bc03__testmultiplegenomes.RAST.CDS.4671 or Pseudomonas_E_sp._S3_bc03__testmultiplegenomes.RAST.CDS.4574 | -

Genes: Pseudomonas_E_sp._S3_bc03__testmultiplegenomes.RAST.CDS.5815, Pseudomonas_E_sp._S3_bc03__testmultiplegenomes.RAST.CDS.5812, Pseudomonas_E_sp._S3_bc03__testmultiplegenomes.RAST.CDS.5813, Pseudomonas_E_sp._S3_bc03__testmultiplegenomes.RAST.CDS.2429, Pseudomonas_E_sp._S3_bc03__testmultiplegenomes.RAST.CDS.5814, Pseudomonas_E_sp._S3_bc03__testmultiplegenomes.RAST.CDS.4046, Pseudomonas_E_sp._S3_bc03__testmultiplegenomes.RAST.CDS.1042, Pseudomonas_E_sp._S3_bc03__testmultiplegenomes.RAST.CDS.969, Pseudomonas_E_sp._S3_bc03__testmultiplegenomes.RAST.CDS.3599, Pseudomonas_E_sp._S3_bc03__testmultiplegenomes.RAST.CDS.237, Pseudomonas_E_sp._S3_bc03__testmultiplegenomes.RAST.CDS.682, Pseudomonas_E_sp._S3_bc03__testmultiplegenomes.RAST.CDS.3168, Pseudomonas_E_sp._S3_bc03__testmultiplegenomes.RAST.CDS.3538, Pseudomonas_E_sp._S3_bc03__testmultiplegenomes.RAST.CDS.2974, Pseudomonas_E_sp._S3_bc03__testmultiplegenomes.RAST.CDS.3324, Pseudomonas_E_sp._S3_bc03__testmultiplegenomes.RAST.CDS.1045, Pseudomonas_E_sp._S3_bc03__testmultiplegenomes.RAST.CDS.1734, Pseudomonas_E_sp._S3_bc03__testmultiplegenomes.RAST.CDS.472, Pseudomonas_E_sp._S3_bc03__testmultiplegenomes.RAST.CDS.474, Pseudomonas_E_sp._S3_bc03__testmultiplegenomes.RAST.CDS.473, Pseudomonas_E_sp._S3_bc03__testmultiplegenomes.RAST.CDS.1043, Pseudomonas_E_sp._S3_bc03__testmultiplegenomes.RAST.CDS.3408, Pseudomonas_E_sp._S3_bc03__testmultiplegenomes.RAST.CDS.2607, Pseudomonas_E_sp._S3_bc03__testmultiplegenomes.RAST.CDS.4671, Pseudomonas_E_sp._S3_bc03__testmultiplegenomes.RAST.CDS.4574, Pseudomonas_E_sp._S3_bc03__testmultiplegenomes.RAST.CDS.1044

Subsystem: Glyoxylate and dicarboxylate metabolism